Beta-alanine metabolism in Lactobacillus casei 12A
Subsystem of AGORA2 Lactobacillus casei 12A, a genome-scale metabolic model of Lactobacillus casei 12A, version 2.01. It holds 8 reactions and 14 genes.
Reactions are grouped by the subsystem they have in other AGORA2 strains.

1. 2,2-iminodipropanoate:NAD+ oxidoreductase (L-alanine-forming) (22IDPOR)
   Alanopine + Water + Nicotinamide adenine dinucleotide ⇌ L-alanine + proton + Nicotinamide adenine dinucleotide - reduced + Pyruvate  (cytoplasm)
   Genes: WP_003563579.1

2. N-(D-1-carboxyethyl)-beta-alanine:NAD+ oxidoreductase(beta-alanine-forming) (CEBALAOR)
   beta-Alanopine + Water + Nicotinamide adenine dinucleotide ⇌ beta-alanine + proton + Nicotinamide adenine dinucleotide - reduced + Pyruvate  (cytoplasm)
   Genes: P258_RS0100950 or WP_003565377.1

3. beta-Alanyl-N(pai)-methyl-L-histidine hydrolase (BAMHH)
   Anserine + Water ⇌ 3-Methylhistidine + beta-alanine  (cytoplasm)
   Genes: P258_RS0101640

4. N-Acetyl-beta-alanine amidohydrolase (NABALAAH)
   Water + N-Acetyl-beta-alanine ⇌ Acetate + beta-alanine  (cytoplasm)
   Genes: P258_RS0111985 or P258_RS0106245 or WP_003563132.1 or WP_003566101.1

5. Aminobutyraldehyde Dehydrogenase (ABUTD), EC 1.2.1.-, 1.2.1.19, 1.2.1.3
   4-Aminobutanal + Water + Nicotinamide adenine dinucleotide → 4-Aminobutanoate + 2 proton + Nicotinamide adenine dinucleotide - reduced  (cytoplasm)
   Genes: WP_003567415.1 or WP_025599625.1 or P258_RS0110030 or P258_RS0103150

6. 4-Aminobutyraldehyde:nad[c]+ oxidoreductase (ABUTR), EC 1.2.1.3
   4-Aminobutanal + Water + Nicotinamide adenine dinucleotide phosphate ⇌ 4-Aminobutanoate + 2 proton + Nicotinamide adenine dinucleotide phosphate - reduced  (cytoplasm)
   Genes: WP_003567415.1

7. beta-Alanyl-CoA cmmonia-lyase (BACOAAL)
   beta-Alanyl-CoA ⇌ proton + Ammonium + acryloyl-CoA(4-)  (cytoplasm)
   Genes: WP_003568204.1 or P258_RS0104240

8. Beta-Aminopropion Aldehyde:NAD+ Oxidoreductase (BAMPPALDOX)
   beta-Aminopropion aldehyde + Water + Nicotinamide adenine dinucleotide → beta-alanine + 2 proton + Nicotinamide adenine dinucleotide - reduced  (cytoplasm)
   Genes: WP_003567415.1 or P258_RS0103150